One subsystem of AGORA2 Escherichia coli O104 H4 str 11 4632 C5, a genome-scale metabolic model of Escherichia coli O104 H4 str 11 4632 C5, version 2.01: 31 reactions and 32 genes.

- phosphate + Sucrose ⇌ D-Fructose + D-Glucose 1-phosphate in the cytosol. Glucosyltransferase IV, reversible (EC 2.4.1.-), encoded by WP_000810500.1. MetaNetX MNXR79288.
- D-Arabinose 5-phosphate + H2O + Phosphoenolpyruvate ⇌ 3-Deoxy-D-manno-octulosonate 8-phosphate + phosphate in the cytosol. 3-deoxy-D-manno-octulosonic-acid 8-phosphate synthease, reversible (EC 2.5.1.55), encoded by EUOG_RS10430. MetaNetX MNXR3176.
- H2O + 3-Deoxy-D-manno-octulosonate 8-phosphate → 3-Deoxy-D-manno-2-octulosonate + phosphate in the cytosol. 3-deoxy-manno-octulosonate-8-phosphatase (EC 3.1.3.45), encoded by EUOG_RS23750. MetaNetX MNXR3175.
- CTP + 3-Deoxy-D-manno-2-octulosonate → CMP-3-deoxy-D-manno-octulosonate + Diphosphate in the cytosol. 3-deoxy-manno-octulosonate cytidylyltransferase (EC 2.7.7.38), encoded by (WP_000011590.1 or EUOG_RS12490) or (WP_000922446.1 or EUOG_RS09375 or EUOG_RS16370). MetaNetX MNXR69298.
- CMP-3-deoxy-D-manno-octulosonate + KDO-lipid IV(A) ⇌ CMP + H+ + KDO(2)-lipid IV(A) in the cytosol. 3-deoxy-D-manno-octulosonic acid transferase (EC 2.4.99.13), no gene assigned. MetaNetX MNXR3620.
- Dodecanoyl-ACP (n-C12:0ACP) + KDO(2)-lipid IV(A) → acyl carrier protein + KDO(2)-lipid IV(A) with laurate in the cytosol. Endotoxin Synthesis (lauroyl transferase) (EC 2.3.1.-), encoded by EUOG_RS06680 or EUOG_RS17715 or WP_000183365.1 or EUOG_RS03635 or EUOG_RS11115. MetaNetX MNXR37169.
- KDO(2)-lipid IV(A) with laurate + Myristoyl-ACP (n-C14:0ACP) → acyl carrier protein + KDO(2)-lipid (A) in the cytosol. Endotoxin Synthesis (myristoyl transferase) (EC 2.3.1.-), no gene assigned. MetaNetX MNXR26675.
- ADP-L-glycero-D-manno-heptose + KDO(2)-lipid (A) → ADP + H+ + heptosyl-kdo2-lipidA in the cytosol. heptosyltransferase I (LPS core synthesis) (EC 2.4.1.-), encoded by EUOG_RS21575. MetaNetX MNXR2941.
- ADP-L-glycero-D-manno-heptose + heptosyl-kdo2-lipidA → ADP + H+ + heptosyl-heptosyl-kdo2-lipidA in the cytosol. heptosyltransferase II (LPS core synthesis) (EC 2.4.1.-), encoded by EUOG_RS21580. MetaNetX MNXR2942.
- ATP + heptosyl-heptosyl-kdo2-lipidA → ADP + H+ + phospho-heptosyl-heptosyl-kdo2-lipidA in the cytosol. LPS heptose kinase I (LPS core synthesis) (EC 2.7.1.166), encoded by EUOG_RS21545. MetaNetX MNXR69227.
- ADP-L-glycero-D-manno-heptose + phospho-heptosyl-heptosyl-kdo2-lipidA → ADP + H+ + heptosyl-phospho-heptosyl-heptosyl-kdo2-lipidA in the cytosol. heptosyltransferase III (LPS core synthesis) (EC 2.4.1.-), encoded by EUOG_RS21535. MetaNetX MNXR83108.
- ATP + heptosyl-phospho-heptosyl-heptosyl-kdo2-lipidA → ADP + H+ + phospho-heptosyl-phospho-heptosyl-heptosyl-kdo2-lipidA in the cytosol. LPS heptose kinase II (LPS core synthesis) (EC 2.7.1.167), encoded by EUOG_RS21555. MetaNetX MNXR69228.
- CMP-3-deoxy-D-manno-octulosonate + phospho-heptosyl-phospho-heptosyl-heptosyl-kdo2-lipidA → CMP + H+ + kdo-phospho-heptosyl-phospho-heptosyl-heptosyl-kdo2-lipidA in the cytosol. 3-deoxy-D-manno-octulosonic acid transferase III (LPS core biosynthesis) (EC 2.4.99.12), no gene assigned. MetaNetX MNXR69478.
- dTDP-L-rhamnose + kdo-phospho-heptosyl-phospho-heptosyl-heptosyl-kdo2-lipidA → dTDP + H+ + inner core oligosaccharide lipid A (E coli) in the cytosol. rhamnosyltransferase I (LPS core biosynthesis) (EC 2.4.1.-), no gene assigned. MetaNetX MNXR94267.
- inner core oligosaccharide lipid A (E coli) + UDPglucose → glucosyl-inner core oligosaccharide lipid A + H+ + UDP in the cytosol. glucosyltransferase I (LPS core synthesis) (EC 2.4.1.-), encoded by EUOG_RS21540. MetaNetX MNXR94192.
- glucosyl-inner core oligosaccharide lipid A + UDPglucose → galactosyl-glucosyl-inner core oligosaccharide lipid A + H+ + UDP in the cytosol. galactosyltransferase I (LPS core synthesis) (EC 2.4.1.-), no gene assigned. MetaNetX MNXR69104.
- galactosyl-glucosyl-inner core oligosaccharide lipid A + UDPglucose → glucosyl-galactosyl-glucosyl-inner core oligosaccharide lipid A + H+ + UDP in the cytosol. glucosyltransferase II (LPS core synthesis) (EC 2.4.1.-), encoded by EUOG_RS21550. MetaNetX MNXR69158.
- glucosyl-galactosyl-glucosyl-inner core oligosaccharide lipid A + UDPglucose → glucosyl-glucosyl-galactosyl-glucosyl-inner core oligosaccharide lipid A + H+ + UDP in the cytosol. glucosyltransferase III (LPS core synthesis) (EC 2.4.1.-), no gene assigned. MetaNetX MNXR69159.
- ADP-L-glycero-D-manno-heptose + glucosyl-glucosyl-galactosyl-glucosyl-inner core oligosaccharide lipid A → ADP + core oligosaccharide lipid A + H+ in the cytosol. heptosyltransferase IV (LPS core synthesis) (EC 2.4.1.56), encoded by EUOG_RS21565. MetaNetX MNXR83109.
- CMP-3-deoxy-D-manno-octulosonate + 2,3,23-Tetrakis(beta-hydroxymyristoyl)-D-glucosaminyl-1,6-beta-D-glucosamine 1,4-bisphosphate → CMP + H+ + KDO-lipid IV(A) in the cytosol. 3-deoxy-D-manno-octulosonic acid transferase (EC 2.4.99.12), no gene assigned. MetaNetX MNXR3619.
- Sedoheptulose 7-phosphate ⇌ D-Glycero-D-manno-heptose 7-phosphate in the cytosol. sedoheptulose 7-phosphate isomerase (reversible) (EC 5.3.1.-), no gene assigned. MetaNetX MNXR19002.
- ATP + D-Glycero-D-manno-heptose 7-phosphate → ADP + D-Glycero-D-manno-heptose 1,7-bisphosphate + H+ in the cytosol. D-glycero-D-manno-heptose 7-phosphate kinase (EC 2.7.1.167, 2.7.7.70), no gene assigned. MetaNetX MNXR58824.
- D-Glycero-D-manno-heptose 1,7-bisphosphate + H2O → D-Glycero-D-manno-heptose 1-phosphate + phosphate in the cytosol. D-glycero-D-manno-heptose 1,7-bisphosphate phosphatase (EC 3.1.3.82, 3.1.3.83), encoded by EUOG_RS16235 or WP_001299673.1. MetaNetX MNXR2786.
- ATP + D-Glycero-D-manno-heptose 1-phosphate + H+ → ADP-D-glycero-D-manno-heptose + Diphosphate in the cytosol. D-glycero-D-manno-hepose 1-phosphate adenyltransferase (EC 2.7.1.167, 2.7.7.70), no gene assigned. MetaNetX MNXR74523.
- ADP-D-glycero-D-manno-heptose → ADP-L-glycero-D-manno-heptose in the cytosol. ADP-D-glycero-D-manno-heptose epimerase (EC 5.1.3.20), encoded by EUOG_RS21585. MetaNetX MNXR74422.
- dTDP-4-dehydro-6-deoxy-L-mannose(2-) + H+ + NADPH ⇌ dTDP-L-rhamnose + NADP+ in the cytosol. dTDP-4-dehydrorhamnose reductase, reversible (EC 1.1.1.133), no gene assigned. MetaNetX MNXR69950.
- H2O + UDP-3-O-(3-hydroxytetradecanoyl)-N-acetylglucosamine → Acetate + UDP-3-O-(3-hydroxytetradecanoyl)-D-glucosamine in the cytosol. UDP-3-O-acetylglucosamine deacetylase (EC 3.5.1.108), encoded by WP_000595482.1 or EUOG_RS16745. MetaNetX MNXR56025.
- (R)-3-Hydroxytetradecanoyl-[acyl-carrier protein] + UDP-3-O-(3-hydroxytetradecanoyl)-D-glucosamine → acyl carrier protein + H+ + UDP-2,3-bis(3-hydroxytetradecanoyl)glucosamine in the cytosol. UDP-3-O-(3-hydroxymyristoyl)glucosamine acyltransferase (EC 2.3.1.191), encoded by EUOG_RS16350. MetaNetX MNXR38093.
- 2,3-Bis(3-hydroxytetradecanoyl)-beta-D-glucosaminyl 1-phosphate + UDP-2,3-bis(3-hydroxytetradecanoyl)glucosamine → H+ + Lipid A Disaccharide + UDP in the cytosol. Lipid A disaccaride synthase (EC 2.4.1.182), encoded by EUOG_RS16335 or WP_000139667.1. MetaNetX MNXR55674.
- ATP + Lipid A Disaccharide → ADP + H+ + 2,3,23-Tetrakis(beta-hydroxymyristoyl)-D-glucosaminyl-1,6-beta-D-glucosamine 1,4-bisphosphate in the cytosol. Tetraacyldisaccharide 4kinase (EC 2.7.1.130), encoded by EUOG_RS12505 or WP_000570540.1. MetaNetX MNXR5010.
- H2O + UDP-2,3-bis(3-hydroxytetradecanoyl)glucosamine → 2 H+ + 2,3-Bis(3-hydroxytetradecanoyl)-beta-D-glucosaminyl 1-phosphate + UMP in the cytosol. UDP-sugar hydrolase (EC 3.6.1.45), encoded by EUOG_RS14585. MetaNetX MNXR5314.

Genes: EUOG_RS21585, EUOG_RS06680, EUOG_RS17715, WP_000183365.1, EUOG_RS03635, EUOG_RS11115, EUOG_RS21540, EUOG_RS21550, WP_000810500.1, EUOG_RS16235, WP_001299673.1, EUOG_RS21545, EUOG_RS21555, EUOG_RS21575, EUOG_RS21580, EUOG_RS21535, EUOG_RS21565, WP_000011590.1, EUOG_RS12490, WP_000922446.1, EUOG_RS09375, EUOG_RS16370, EUOG_RS23750, EUOG_RS10430, EUOG_RS16335, WP_000139667.1, EUOG_RS12505, WP_000570540.1, EUOG_RS16350, WP_000595482.1, EUOG_RS16745, EUOG_RS14585

Subsystem: Lipopolysaccharide biosynthesis